Haemophilus_parainfluenzae (ChildrenGutMicrobialGEMs): Pentose phosphate pathway
Organism: Parahaemophilus parainfluenzae
9 reactions.

- NADP + beta-D-Glucose 6-phosphate ⇌ H+ + NADPH + 6-phospho-D-glucono-1-5-lactone in the cytosol. beta-D-Glucose-6-phosphate:NADP+ 1-oxoreductase (EC 1.1.1.49), no gene assigned.
- H2O + 6-phospho-D-glucono-1-5-lactone → H+ + 6-Phospho-D-gluconate in the cytosol. 6-Phospho-D-glucono-1,5-lactone lactonohydrolase (EC 3.1.1.31), no gene assigned.
- NADP + 6-Phospho-D-gluconate → NADPH + CO2 + D-Ribulose5-phosphate in the cytosol. 6-Phospho-D-gluconate:NADP+ 2-oxidoreductase (decarboxylating) (EC 1.1.1.44), no gene assigned.
- D-Ribulose5-phosphate ⇌ D-Xylulose5-phosphate in the cytosol. D-Ribulose-5-phosphate 3-epimerase (EC 5.1.3.1), no gene assigned.
- Glyceraldehyde3-phosphate + Sedoheptulose7-phosphate ⇌ D-Xylulose5-phosphate + ribose-5-phosphate in the cytosol. Sedoheptulose-7-phosphate:D-glyceraldehyde-3-phosphate (EC 2.2.1.1), no gene assigned.
- ATP + ribose-5-phosphate ⇌ AMP + PRPP in the cytosol. ATP:D-ribose-5-phosphate pyrophosphotransferase (EC 2.7.6.1), no gene assigned.
- ribose-5-phosphate ⇌ D-Ribulose5-phosphate in the cytosol. D-Ribose-5-phosphate ketol-isomerase (EC 5.3.1.6), no gene assigned.
- deoxyribose-5-phosphate ⇌ Glyceraldehyde3-phosphate + Acetaldehyde in the cytosol. 2-Deoxy-D-ribose-5-phosphate acetaldehyde-lyase (EC 4.1.2.4), no gene assigned.
- Glyceraldehyde3-phosphate + Sedoheptulose7-phosphate ⇌ D-fructose-6-phosphate + D-Erythrose4-phosphate in the cytosol. Sedoheptulose-7-phosphate:D-glyceraldehyde-3-phosphate (EC 2.2.1.2), no gene assigned.